One subsystem of AGORA2 Escherichia coli KTE232, a genome-scale metabolic model of Escherichia coli KTE232, version 2.01: 585 reactions and 112 genes.

reaction | equation | compartment | EC | gene rule | PMID
Demand for ATP, Cytosolic | ATP + H2O → ADP + H+ + phosphate | cytosol | - | - | -
DNA replication | → DNA replication | cytosol | - | (WGQ_RS06650 or WGQ_RS20230) and (WGQ_RS15410 or WP_001295576.1) and WGQ_RS19125 and unknown genes and WGQ_RS02880 and (WGQ_RS03395 or WP_000059111.1) and unknown gene and (WP_001281242.1 or WGQ_RS10460) and WGQ_RS16220 and unknown genes and (WP_000072067.1 or WGQ_RS03410) and WGQ_RS20965 and WGQ_RS09655 and WGQ_RS01525 and WGQ_RS02105 and WGQ_RS18445 and unknown gene and WGQ_RS03400 and (WGQ_RS06480 or WP_000918827.1) and WGQ_RS06700 | -
Protein biosynthesis | → Protein biosynthesis | cytosol | - | WGQ_RS17210 and WGQ_RS12440 and WGQ_RS03695 and WGQ_RS00775 and WGQ_RS05315 and WGQ_RS05980 and WGQ_RS20945 and WGQ_RS16270 and WGQ_RS05265 and WGQ_RS01885 and WGQ_RS08705 and WGQ_RS05360 and WGQ_RS05365 and WGQ_RS05335 and WGQ_RS13235 and WGQ_RS21740 and WGQ_RS05305 and WGQ_RS05340 and WGQ_RS04950 and WGQ_RS05280 and WGQ_RS05295 and WGQ_RS03700 and WGQ_RS05875 and (WGQ_RS19930 or WGQ_RS05375) and WGQ_RS13225 and WGQ_RS05270 and WGQ_RS05680 and WGQ_RS06485 and WGQ_RS05320 and WGQ_RS09705 and WGQ_RS05880 and WGQ_RS05300 and WGQ_RS05330 and WGQ_RS05325 and WGQ_RS05355 and WGQ_RS05165 and WGQ_RS05380 and WGQ_RS21040 and WGQ_RS05350 and WGQ_RS05390 and unknown gene and WGQ_RS05290 and WGQ_RS05385 and WGQ_RS13220 and (WGQ_RS07375 or WGQ_RS01150) and WGQ_RS05310 and WGQ_RS00785 and WGQ_RS04095 and WGQ_RS05345 and WGQ_RS13215 and WGQ_RS05275 and WGQ_RS05285 and WGQ_RS03390 and (WGQ_RS02100 or WGQ_RS19925) and WGQ_RS13230 and WGQ_RS18435 and WGQ_RS17025 and WGQ_RS18880 and unknown gene and WGQ_RS05160 and WGQ_RS12490 and WGQ_RS08380 and WGQ_RS04090 and WGQ_RS21750 and unknown gene and WGQ_RS05400 and unknown gene and WGQ_RS13625 and WGQ_RS05675 and WGQ_RS01880 and WGQ_RS08720 and WGQ_RS00770 and WGQ_RS01890 and (WP_000004438.1 or WGQ_RS05435) and WGQ_RS11035 and WGQ_RS09165 and WGQ_RS00500 | -
RNA transcription | → RNA transcription | cytosol | - | unknown gene and WGQ_RS08900 and WGQ_RS01870 and unknown genes and WGQ_RS10000 and WGQ_RS05395 and WGQ_RS06530 and WGQ_RS08715 and (WGQ_RS03385 or WP_000239730.1) and (WGQ_RS05960 or WP_001031057.1) and WGQ_RS01875 and (WP_000437375.1 or WGQ_RS06475) | -
Boundary reactions, cytosol, leaves the system: 4-Hydroxy-benzyl alcohol; 5-deoxyribose; 5-Methylthio-D-ribose; S-Adenosyl-4-methylthio-2-oxobutanoate; glycolaldehyde; Hydroquinone; Sodium; Biotin; 5-Deoxyadenosine; glycine betaine; KDO(2)-lipid IV(A) with laurate; [ThiS protein].
Boundary reactions, cytosol, both ways: 4,5-dihydroxy-2,3-pentanedione; Produced biomass; 5,6-Dimethylbenzimidazole; Sulfur; Thiocarboxy-[ThiS protein].
Boundary reactions, extracellular space, both ways: 1,5-Diaminopentane; 1-hydroxy S-ibuprofen; 1-hydroxy S-ibuprofen-glucuronide; 1-OH-midazolam-glucuronide; 1-OH-midazolam; 2-Dehydro-3-deoxy-D-gluconate; 2-Demethylmenaquinone 8; 2-hydroxy-atorvastatin-acid / ortho-hydroxy-atorvastatin acid; 2-hydroxy-atorvastatin-acyl-glucuronide; 2-hydroxy-atorvastatin-lactone / ortho-hydroxy-atorvastatin lactone; 2-hydroxy-atorvastatin-lactone-glucuronide; 2-hydroxy-S-ibuprofen; 2-hydroxy S-ibuprofen-glucuronide; 2-Hydroxyphenylacetate; 2-Oxobutanoate; 2-Hydroxycarbamazepine; 2-Hydroxy Carbamazepine Glucuronide; 2-Hydroxymetronidazole; 2-Hydroxymetronidazole Glucuronide; (3,4-dihydroxyphenyl)acetate; L-dopa; 3-hydroxy S-ibuprofen; 3-hydroxy S-ibuprofen-glucuronide; 3-Hydroxyphenylacetate; 3-methoxy-acetaminophen; 3-Hydroxycarbamazepine; 3-Hydroxy Carbamazepine Glucuronide; 3-Hydroxydesloratadine; 3-Hydroxydesloratadine Glucuronide; 3-Hydroxy N-Desethylamiodarone (3-Hydroxy_MDEA) (M8); 3-Hydroxy N-Desethylamiodarone Glucuronide (3-Hydroxy_MDEA_Glc) (M15); 3-Hydroxymorphinan; 3-Hydroxymorphinan O-Glucuronide; 4-Aminobutanoate; 4-Aminobenzoate; 4-Dehydroxytempol; 4-Dehydroxytempol 1-O-Glucuronide; 4-OH-midazolam-glucuronide; (4-hydroxyphenyl)acetaldehyde; 4-Hydroxydiclofenac; 4-Hydroxydiclofenac Glucuronide; 4-Hydroxybenzyl Ketoprofen; 4-Hydroxybenzyl Ketoprofen Glucuronide; 4-Hydroxy Levamisole (M1); 4-Hydroxy Levamisole Glucuronide; 4-Hydroxymethamphetamine; 4-Hydroxymethamphetamine Glucuronide; 4-Hydroxypropanolol; 4-Hydroxypropranolol Glucuronide; 4-Hydroxytriazolam; 4-Hydroxy Triazolam Glucuronide; 4-Hydroxyvoriconazole; 4-Hydroxyvoriconazole Glucuronide; 4-OH-midazolam; 5-Aminosalicylic Acid (Mesalamine); 5-Fluorouracil; 5-Methyltetrahydrofolate; 5-Hydroxy-Sulfapyridine; 5-Hydroxy-Sulfapyridine-O-Glucuronide; 5-hydroxy-fluvastatin; 5-hydroxy-fluvastatin-glucuronide; 6-beta-OH-gliclazide; 6-beta-OH-gliclazide-glucuronide; 6-hydroxy-fluvastatin; 6-hydroxy-fluvastatin-glucuronide; 7-Aminoclonazepam; 7-beta-OH-gliclazide; 7-beta-OH-gliclazide-glucuronide; 7-Dehydrochenodeoxycholate; 3alpha,12alpha-Dihydroxy-7-oxo-5beta-cholanate; 7-hydroxy-Efavirenz; 7-hydroxy-Efavirenz Glucuronide; 8,14-Dihydroxyefavirenz; 8,14-Dihydroxyefavirenz Glucuronide; 8-hydroxy-Efavirenz; 8-hydroxy-Efavirenz Glucuronide; chenodeoxycholate; L-cysteate(1-); N-Hydroxylated Phenacetin; N-Hydroxylated Phenacetin Glucuronide; R-6-Hydroxywarfarin; R-6-Hydroxywarfarin Glucuronate; R-7-Hydroxywarfarin; R-7-Hydroxy Warfarin Glucuronate; R-8-Hydroxywarfarin; R-8-Hydroxywarfarin Glucuronate; S-4-Hydroxywarfarin; S-4-Hydroxywarfarin Glucuronate; S-6-Hydroxywarfarin; S-6-Hydroxywarfarin Glucuronate; Acetate; N-Acetyl-5-Aminosalicylic Acid; Acetyl 4-Aminobenzoylglycine; Acetyl 4-Aminobenzoylglycine Glucuronide; Acetoacetate; Acetaldehyde; N-acetyl-D-glucosamine; N-Acetylisoniazid; acetaminophen/ paracetamol; Acetaminophen Glucuronide; Acetaminophen glucuronide; Adenosine; Adenosylcobalamin; 2-Oxoglutarate; D-alanine; L-alanine; L-alanyl-L-aspartate; L-alanyl-L-glutamine; L-alanyl-L-glutamate; L-alanylglycine; L-alanyl-L-histidine; L-alanyl-L-leucine; L-alanyl-L-threonine; Allantoin; 4-Hydroxyalprazolam; 4-Hydroxyalprazolam Glucuronide; Alpha-Hydroxyalprazolam; Alpha-Hydroxyalprazolam Glucuronide; Desmethylalfentanil (AM14); Desmethylalfentanil Glucuronide (AM14 Glucuronide); AM1c (cyclosporine); AM1c-glucuronide (cyclosporine); N-(4-Hydroxyphenyl)Propanamide (AM5); N-(4-Hydroxyphenyl)Propanamide Glucuronide (AM5 Glucuronide); Desmethylnoralfentanil (AM6); Desmethylnoralfentanil Glucuronide (AM6 Glucuronide); Amiodarone; Carboxylamiodarone (M12); Carboxylamiodarone Glucuronide (M19); Amiodarone Glucuronide (M16); 4-Aminobenzoylglycine; 4-Aminobenzoylglycine Glucuronide; Oxidation Product Of M3 M6; Amantadine M6 Glucuronide; 7-Amino Nitrozepam; L-arabinose; Arbutin; L-arginine; L-asparagine; arsenite; arsenate; L-aspartate; atorvastatin-acid; atorvastatin-acyl-glucuronide / G2; atorvastatin-ether-glucuronide -G1; atorvastatin-lactone; atorvastatin-lactone-ether-glucuronide / G3; (Bis-(P-Hydroxyphenyl)-Pyridyl-2-Methane; Bis-(P-Hydroxy-Phenyl)-Pyridyl-2-Methane Glucuronide; BILR 355.
Boundary reactions, extracellular space, both ways: BILR M10; BILR M12; BILR M14; BILR M15; BILR M16; BILR M7; Bosentan; Bosentan Glucuronide; Biotin; Butyrate; butanesulfonate; benzoate; Benzoic Acid Glucuronide; Benzamide; calcium(2+); S-carboxy ibuprofen; S-carboxy ibuprofen glucuronide; Cob(I)alamin; Cob(II)alamin; Carbamazepine; Carbamazepine Glucuronide; Cadmium; CD6168; CD6168 Glucuronide; L-cysteinylglycine; Chloramphenicol; Chloramphenicol 3-Glucuronide; Choline; Cholate; Citrate; Chloride; Celecoxib; Carboxycelecoxib; Carboxycelecoxib Glucuronide; Celecoxib Glucuronide; Clopidogrel Carboxylic Acid; Clopidogrel Acyl-Beta-D-Glucuronide; Carbon dioxide; Co2+; L-Carnitine; cerivastatin-M1; cerivastatin-M23; cytosine; crotonobetaine; Cu2+; cerivastatin-M1-glucuronide; cerivastatin-M23-glucuronide; Cyanate; Cytidine; Clonazepam; Deaminated Amiodarone (M5); Deaminated Amiodarone Glucuronide (M14); 2-deoxyadenosine; Diclofenac; Diclofenac Acyl Glucuronide; deoxycholic acid; Deoxycytidine; Di-N-Desethylamiodarone (DDEA); Di-N-Desethylamiodarone Glucuronide Conjugate (DDEA_Glc); Desmethylastemizole; Desmethylastemozole Glucuronide; Gemcitabine; 2,2-Difluorodeoxyuridine; glycochenodeoxycholate; Deoxyguanosine; 2,3-dihydroxicinnamic acid; 3-(2,3-Dihydroxyphenyl)propanoate; Digoxin; Digoxin 16-Glucuronide; Deoxyinosine; Deleobuvir; Deleobuvir Glucuronide; Dimethylamine; Dimethyl sulfide; Dimethyl sulfoxide; 5-O-Desmethyl Donepezil; 6-O-Desmethyldonepezil; Donepezil Metabolite M11; Donepezil Metabolite M12; Donepezil Metabolite M13; Donepezil Metabolite M14; Donepezil Metabolite M9; Etravarine Dihydroxylated (M4, M5, M6); Etravarine Dihydroxylated Glucuronide; Dihydroxyvoriconazole; Dihydroxyvoriconazole Glucuronide; Dopamine; 2-deoxy-D-ribose; Deoxyuridine; Dextrorphan; Dextrorphan O-Glucuronide; Efavirenz; Efavirenz Glucuronide; Eltrombopag; Eltrombopag Glucuronide (M2); Eltrombopag M3 (Glucuronide Conjugate); Eltrombopag M4 (Glucuronide Conjugate); Estradiol c; 17beta-estradiol 3-glucosiduronic acid; Estriol c; 16-Glucuronide-estriol; Estrone cytosol; estrone 3-glucosiduronic acid; Ethanolamine; ethanesulfonate; Ethanol; Ezetimibe; Ezetimibe Glucuronide; formaldehyde; 5-Fluorocytosine; Fe2+; Fe3+; Ferrichrome; Folate; Formate; D-Fructose; D-Fructuronate; L-Fucose 1-phosphate; Fumarate; fluvastatin; fluvstatin-glucuronide; des-isopropyl-dihydro-fluvastatin-tetranor; des-isopropyl-dihydro-fluvastatin-tetranor-glucuronide; D-Glucose 6-phosphate; D-Galactose; D-Galactarate; D-Galactonate; galactitol; D-Galacturonate; D-Glucosamine; gamma-butyrobetaine; glycocholate; glucuronide-conjugate of 3-methoxy-acetaminophen; D-glucose; D-gluconate; D-glucarate(2-); D-glucuronate; L-glutamine; Galantamine; Galantamine Glucuronide; L-glutamate; Glycine; Glycyl-L-asparagine; Glycyl-L-aspartate; glycine betaine; Glycerol; Glycerol 3-phosphate; glycolate; Gly-Cys; Glycyl-L-glutamine.
Boundary reactions, extracellular space, both ways: Glycyl-L-glutamate; Glycylleucine; Glycyl-L-methionine; Glycylphenylalanine; Glycylproline; Glycyl-L-tyrosine; Gemfibrozil; Gemfibrozil 1-O-Beta-Glucuronide; Gemfibrozil M1 (4-Ring Hydroxylated Metabolite); Gemfibrozil M2 (Benzyl Alcohol Metabolite); Gemfibrozil M3 (Benzoic Acid Metabolite); M3 Glucuronide; M2 Glucuronide; M1 Glucuronide; Guanosine; glucuronide-thiomethyl-acetaminophen conjugate; proton; Hydrogen; Water; Hexadecanoate (n-C16:0); hexanesulfonate; Hg2+; L-histidine; Hesperetin; Hesperetin 3,7-Diglucuronide; Hesperetin 3-O-Glucuronide (Aglycone Of Hesperidin); Hesperetin 3-O-Sulfate; Hesperetin 3-O-Glucuronide 7-Sulfate; Hesperetin 7-O-Glucuronide (Aglycone Of Hesperidin); Hesperetin 7-O-Sulfate; Hesperetin 7-O-Glucuronide 3-Sulfate; Hypoxanthine; ibuprofen-S; ibuprofen acyl glucuronide; L-Idonate; L-isoleucine; Indomethacin; Indomethacin Glucuronide; indole-3-acetate; Indole; Inosine; Indinavir; Indanyl Glucuronide M1; Isethionic acid; Isoniazid; Isosorbide 5-Mononitrate; Isosorbide 5-Mononitrate 2-Beta-D-Glucuronide; potassium; Ketoprofen (2-(3-Benzoylphenyl)Propionic Acid); Ketoprofen Glucuronide; D-lactate; L-lactate; Lactulose; Lactose; L-leucine; Losartan-E3174/ losartan-M6; Losartan; Losartan-N1-glucuronide; Losartan-M4 (glucuronide derivative); Losartan-N2-glucuronide / Losartan-M7; L-lysine; L-malate; Maltose; Maltohexaose; maltotriose; D-Mannose; D-Mannose 6-phosphate; mannotriose (beta-1,4); Midazolam; Midazolam Glucuronide; Midazolam-Glucuronide; Melibiose; methanol; D-Methionine; L-methionine; L-methionyl-L-alanine; L-methionine-R-sulfoxide; L-Methionine Sulfoxide; magnesium; Misonidazole; Misonidazole Glucuronide; Mn2+; D-Mannitol; 3-(n-Morpholino)Propanesulfonic Acid; Menaquinone 7; Menaquinone 8; Morphine; Morphine 3-Glucuronide; Morphine 6-Glucuronide; methanesulfonate; Metronidazole; Metronidazole Beta-D-Glucuronide; Sodium; Nicotinate; Nicotinamide; Nitrosochloramphenicol; Ammonium; NMN; Nitrite; Nitrate; Nisoldipine (M5); Nisoldipine (M5) Glucuronide; Norverapamil; Norverapamil Glucuronide; Nitrazepam, Benzalin, Neozepam; O2; octadecanoate (n-C18:0); O-Desmethylepigalantamine; O-Desmethylepigalantamine Glucuronide; O-Desmethylgalantamine; O-Desmethylgalantamine Glucuronide; Etravarine Monohydroxylated (M1, M2, M3); Etravarine Monohydroxylated Glucuronide (M7); P-Hydroxyphenobarbital; Phenobarbital O-Glucuronide; Ornithine; oxalate(2-); phenylacetate; Lead; p-Cresol; L-phenylalanine; Protoheme; p-hydroxyphenylpropionic acid; 3-(3-Hydroxyphenyl)Propionate Glucuronide; Phenacetin Glucuronide; hydrogenphosphate; Pimelate; (R)-Pantothenate; Propionate; Diphosphate; Phenylpropanoate; L-proline; Probenecid; Probenecid Acyl Beta-D-Glucuronide; Prontosil; Prontosil Glucuronide; Propranolol; Propranolol Glucuronide; Paroxetine Mi; Paroxetine Mii; Paroxetine Mii Glucuronide; Paroxetine Mi Glucuronide; Putrescine; pitavastatin; pitavastatin-glucuronide; pravastatin; pravastatin glucuronide; Pyridoxamine; Pyridoxal; Pyridoxine.
Boundary reactions, extracellular space, both ways: R406; Lactam N-Glucuronide Of R406; R529; Glucuronide R529; R788 (Fostamatinib); Regorafenib; regorafenib-N-ß-glucuronide; Repaglinide; Repaglinide Acyl-Beta-D-Glucuronide; D-ribose; Riboflavin; L-Rhamnose; SKF 104557 (N-Despropyl Ropinirole); SKF 104557 Carbamyl Glucuronide; SKF 96990; SKF 96990 Glucuronide; Hydroxy Ropinirole; SKF 89124 Glucuronide; rosuvastatin; rosuvastatin-glucuronide; Salicin; Sb-611855 (Intermediate Of M3); Sb_Y (Intermediate Of M4); D-glucitol; SCH 488128; SCH 57871; SCH 57871 Glucuronide; selenate; selenite; D-serine; L-serine; Nw 1689 (N-Dealkylated Safinamide); Nw 1689 Acyl Glucuronide; Sulfathiazole; Sulfathiazole Glucuronide; Siroheme; simvastatin-acyl-glucuronide; 2-Sulfamoylacetylphenol; 2-Sulfamoylacetylphenol Glucuronide; simvastatin dihydroxy acid form; SN-38; SN38 glucuronide; sulfate; Spermidine; Sulfinpyrazone; Sulfinpyrazone Glucuronide; Sulfinpyrazone Sulfone; Sulfinpyrazone Sulfone Glucuronide; Sitagliptin; Sitagliptin M3 (Ether Glucuronide Conjugate Of A Hydroxylated Derivative); Sitagliptin M4 (N-Carbomyl Glucuronide Conjugate); Stachyose; Succinate; Sucrose; sulfoacetate; D-Tagaturonate; N-(2-Methyl-3-Chlorophenyl)-Anthranilic Acid; Taurine; taurocholate; taurochenodeoxycholate; Taurodeoxycholic acid; Troglitazone; Troglitazone Glucuronide; 5,6,7,8-Tetrahydrofolate; Thiamin; L-threonine; thiomethyl-sulphoxide-conjugate-acetaminophen; Thymidine; Tolfenamic Acid; Tolfenamic Acid 1A; Tolfenamic Acid 1B; Tolfenamic Acid 1X; Tolfenamic Acid 2; Tolfenamic Acid 2A; Tolfenamic Acid 3; Tolfenamic Acid 4; N-(2-Hydroxymethyl-3-Chlorophenyl)-Anthranilic Acid; N-(2-Hydroxymethyl-3-Chloro-4-Hydroxyphenyl)-Anthranilic Acid; N-(2-Formyl-3-Chlorophenyl) Anthranilic Acid; N-(2-Methyl-3- Chloro-4-Hydroxyphenyl)-Anthranilic Acid; Tolfenamic Acid M4A; N-(2-Methyl-3-Chloro-5-Hydroxyphenyl)-Anthranilic Acid; Tolfenamic Acid M5A; Tolfenamic Acid M5B; N-(2-Carboxy-3-Chlorophenyl)-Anthranilic Acid; N-(2-Methyl-3-Chloro-4-Metoxyphenyl)-Anthranilic Acid; Telmisartan; Telmisartan Glucuronide; trimethylamine; thiomethyl-conjugate-acetaminophen; Trimethylamine N-oxide; Tolcapone; Tolcapone N-Acetyl Amino Metabolite; Tolcapone N-Acetyl Amino Glucuronide; Tolcapone Amine Derivative; Tolcapone Amine Glucuronide; Tolcapone 3-Beta-D-Glucuronide; Tempol 1-O-Glucuronide And 4-O-Glucoside; Tempol 4-O-Glucoside; Tempol 4-O-Glucuronide; Tempol Hydroxylamine; Trehalose; L-tryptophan; thiomethyl-sulphoxide-acetaminophen-glucuronide; thiosulfate(2-); tetradecanoate (n-C14:0); L-tyrosine; uracil; Uridine; L-valine; Xanthine; xanthosine; aldehydo-D-xylose; Zinc.

Subsystem: Exchange/demand reaction